One subsystem of Lactobacillus reuteri strain 609l (Tjmoutinho/Lactobacillus), a genome-scale metabolic model of Limosilactobacillus reuteri: 48 reactions and 37 genes.
The model file names no subsystems; reactions are grouped by the subsystem or pathway that their identifiers have in BiGG, VMH, KEGG or MetaCyc, so a group may be only a fragment of its pathway.

reaction | equation | compartment | EC | gene rule | PMID
ATP:CMP phosphotransferase | ATP + CMP + H+ ⇌ ADP + CDP | cytosol | 2.7.4.14, 2.7.4.25 | 1598_._317_._peg_._554 | -
2'-Deoxycytidine diphosphate:oxidized-thioredoxin 2'-oxidoreductase | CDP + trdrd → H2O + dCDP + trdox | cytosol | 1.17.4.1 | 1598_._317_._peg_._1899 and 1598_._317_._peg_._840 and 1598_._317_._peg_._841 | -
ATP:dCDP phosphotransferase | ATP + dCDP ⇌ ADP + dCTP | cytosol | 2.7.4.6 | 1598_._317_._peg_._386 | -
ATP:dCMP phosphotransferase | ATP + H+ + dCMP ⇌ ADP + dCDP | cytosol | 2.7.4.14, 2.7.4.25 | 1598_._317_._peg_._554 | -
NADPH:oxidized-thioredoxin oxidoreductase | NADPH + H+ + trdox ⇌ NADP + trdrd | cytosol | 1.6.4.5, 1.8.1.9 | 1598_._317_._peg_._1945 or 1598_._317_._peg_._786 | -
2'-Deoxyuridine 5'-triphosphate:oxydized-thioredoxin 2'-oxidoreductase | CTP + trdrd → H2O + dCTP + trdox | cytosol | 1.17.4.2 | 1598_._317_._peg_._1726 | -
2'-Deoxyuridine 5'-triphosphate:oxydized-thioredoxin 2'-oxidoreductase | UTP + trdrd → H2O + dUTP + trdox | cytosol | 1.17.4.2 | 1598_._317_._peg_._1726 | -
ATP:dUDP phosphotransferase | ATP + dUDP ⇌ ADP + dUTP | cytosol | 2.7.4.6 | 1598_._317_._peg_._386 | -
dUTP nucleotidohydrolase | H2O + dUTP → PPi + 2 H+ + dUMP | cytosol | 3.6.1.19, 3.6.1.23 | 1598_._317_._peg_._866 | -
ATP:deoxyuridine 5'-phosphotransferase | ATP + Deoxyuridine ⇌ ADP + H+ + dUMP | cytosol | 2.7.1.21 | 1598_._317_._peg_._701 | -
ATP:dUMP phosphotransferase | ATP + H+ + dUMP ⇌ ADP + dUDP | cytosol | 2.7.4.4, 2.7.4.9 | 1598_._317_._peg_._1524 or 1598_._317_._peg_._919 | -
2'-Deoxyuridine 5'-monophosphate phosphohydrolase | H2O + dUMP → Phosphate + Deoxyuridine | cytosol | 3.1.3.5 | 1598_._317_._peg_._1817 | -
deoxyuridine:orthophosphate 2-deoxy-D-ribosyltransferase | Phosphate + Deoxyuridine ⇌ Uracil + deoxyribose-1-phosphate | cytosol | 2.4.2.1, 2.4.2.23, 2.4.2.3 | 1598_._317_._peg_._1197 or 1598_._317_._peg_._1196 | -
uracil hydro-lyase (adding D-ribose 5-phosphate;pseudouridine-5'-phosphate-forming) | Uracil + ribose-5-phosphate → H2O + Pseudouridine 5'-phosphate | cytosol | 3.2.-.-, 4.2.1.70 | 1598_._317_._peg_._1388 and 1598_._317_._peg_._1990 | -
UMP:diphosphate phospho-alpha-D-ribosyltransferase | Uracil + PRPP → PPi + H+ + UMP | cytosol | 2.4.2.9 | 1598_._317_._peg_._1155 and 1598_._317_._peg_._696 | -
Uridine 5'-monophosphate phosphohydrolase | H2O + UMP → Phosphate + Uridine | cytosol | 3.1.3.5 | 1598_._317_._peg_._1817 | -
Uridine:phosphate alpha-D-ribosyltransferase | Phosphate + Uridine ⇌ Uracil + Ribose 1-phosphate | cytosol | 2.4.2.2, 2.4.2.3 | 1598_._317_._peg_._1196 | -
Cytidine:orthophosphate alpha-D-ribosyltransferase | Phosphate + Cytidine ⇌ Cytosine + Ribose 1-phosphate | cytosol | 2.4.2.2 | 1598_._317_._peg_._1196 | -
Cytosine aminohydrolase | H2O + H+ + Cytosine → NH3 + Uracil | cytosol | 3.5.4.1 | 1598_._317_._peg_._484 | -
GTP:uridine 5'-phosphotransferase | GTP + Uridine ⇌ GDP + H+ + UMP | cytosol | 2.7.1.48 | 1598_._317_._peg_._1412 | -
ATP:UMP phosphotransferase | ATP + H+ + UMP ⇌ ADP + UDP | cytosol | 2.7.4.14, 2.7.4.22, 2.7.4.4 | 1598_._317_._peg_._650 or (1598_._317_._peg_._1524 or 1598_._317_._peg_._919) | -
ATP:uridine 5'-phosphotransferase | ATP + Uridine ⇌ ADP + H+ + UMP | cytosol | 2.7.1.48 | 1598_._317_._peg_._1412 | -
ITP:uridine 5'-phosphotransferase | ITP + Uridine ⇌ H+ + IDP + UMP | cytosol | 2.7.1.48 | 1598_._317_._peg_._1412 | -
ITP:cytidine 5'-phosphotransferase | ITP + Cytidine ⇌ CMP + H+ + IDP | cytosol | 2.7.1.48 | 1598_._317_._peg_._554 | -
5,10-Methylenetetrahydrofolate:dUMP C-methyltransferase | 5-10-Methylenetetrahydrofolate + dUMP → dTMP + Dihydrofolate | cytosol | 2.1.1.45 | 1598_._317_._peg_._547 | -
Thymidylate 5'-phosphohydrolase | H2O + dTMP → Phosphate + Thymidine | cytosol | 3.1.3.35, 3.1.3.5 | 1598_._317_._peg_._1817 | -
ATP:thymidine 5'-phosphotransferase | ATP + Thymidine ⇌ ADP + H+ + dTMP | cytosol | 2.7.1.21 | 1598_._317_._peg_._701 | -
ATP:dTMP phosphotransferase | ATP + H+ + dTMP ⇌ ADP + dTDP | cytosol | 2.7.4.12, 2.7.4.13, 2.7.4.9 | 1598_._317_._peg_._833 | -
ATP:dTDP phosphotransferase | ATP + dTDP ⇌ ADP + TTP | cytosol | 2.7.4.6 | 1598_._317_._peg_._386 | -
2'-Deoxyuridine 5'-diphosphate:oxidized-thioredoxin 2'-oxidoreductase | UDP + trdrd → H2O + dUDP + trdox | cytosol | 1.17.4.1 | 1598_._317_._peg_._1899 and 1598_._317_._peg_._840 and 1598_._317_._peg_._841 | -
ATP:CDP phosphotransferase | ATP + CDP ⇌ ADP + CTP | cytosol | 2.7.4.6 | 1598_._317_._peg_._386 | -
UTP:ammonia ligase(ADP-forming) | ATP + NH3 + UTP ⇌ ADP + Phosphate + CTP + 2 H+ | cytosol | 6.3.4.2 | 1598_._317_._peg_._413 or 1598_._317_._peg_._2082 | -
2'-Deoxycytidine 5'-monophosphate phosphohydrolase | H2O + dCMP → Phosphate + Deoxycytidine | cytosol | 3.1.3.-, 3.1.3.5 | 1598_._317_._peg_._1817 | -
Deoxycytidine aminohydrolase | H2O + H+ + Deoxycytidine → NH3 + Deoxyuridine | cytosol | 3.5.4.14, 3.5.4.5 | 1598_._317_._peg_._1516 or 1598_._317_._peg_._1596 or 1598_._317_._peg_._1597 | -
dCMP aminohydrolase | H2O + H+ + dCMP → NH3 + dUMP | cytosol | 3.5.4.12 | 1598_._317_._peg_._326 | -
Orotidine-5'-phosphate:diphosphate phospho-alpha-D-ribosyl-transferase | PRPP + Orotate → PPi + H+ + Orotidylic acid | cytosol | 2.4.2.10 | 1598_._317_._peg_._1209 or 1598_._317_._peg_._1223 | -
orotidine-5'-phosphate carboxy-lyase (UMP-forming) | H+ + Orotidylic acid → CO2 + UMP | cytosol | 4.1.1.23 | 1598_._317_._peg_._1208 | -
(S)-Dihydroorotate amidohydrolase | H2O + S-Dihydroorotate ⇌ H+ + N-Carbamoyl-L-aspartate | cytosol | 3.5.2.3 | 1598_._317_._peg_._1206 | -
Cytidine-5'-monophosphate phosphohydrolase | H2O + CMP → Phosphate + Cytidine | cytosol | 3.1.3.5, 3.1.3.91 | 1598_._317_._peg_._1817 | -
GTP:cytidine 5'-phosphotransferase | GTP + Cytidine ⇌ GDP + CMP + H+ | cytosol | 2.7.1.-, 2.7.1.48 | 1598_._317_._peg_._1412 | -
ATP:cytidine 5'-phosphotransferase | ATP + Cytidine ⇌ ADP + CMP + H+ | cytosol | 2.7.1.-, 2.7.1.213, 2.7.1.48 | 1598_._317_._peg_._1412 | -
UTP:cytidine 5'-phosphotransferase | UTP + Cytidine ⇌ UDP + CMP + H+ | cytosol | 2.7.1.48 | 1598_._317_._peg_._1412 | -
Cytidine aminohydrolase | H2O + H+ + Cytidine → NH3 + Uridine | cytosol | 3.5.4.5 | 1598_._317_._peg_._1516 or 1598_._317_._peg_._1596 or 1598_._317_._peg_._1597 | -
5-Methylcytosine aminohydrolase | H2O + H+ + 5-Methylcytosine → NH3 + Thymine | cytosol | 3.5.4.1 | 1598_._317_._peg_._484 | -
hydrogen-carbonate:L-glutamine amido-ligase (ADP-forming, carbamate-phosphorylating) | H2O + 2 ATP + L-Glutamine + H2CO3 → 2 ADP + Phosphate + L-Glutamate + 2 H+ + Carbamoylphosphate | cytosol | 6.3.5.5 | 1598_._317_._peg_._1386 and 1598_._317_._peg_._1387 | -
Carbamoyl-phosphate:L-aspartate carbamoyltransferase | L-Aspartate + Carbamoylphosphate → Phosphate + H+ + N-Carbamoyl-L-aspartate | cytosol | 2.1.3.2 | 1598_._317_._peg_._1205 | -
ATP:UDP phosphotransferase | ATP + UDP ⇌ ADP + UTP | cytosol | 2.7.4.6 | 1598_._317_._peg_._386 | -
UTP:L-glutamine amido-ligase (ADP-forming) | H2O + ATP + L-Glutamine + UTP → ADP + Phosphate + L-Glutamate + CTP + 2 H+ | cytosol | 6.3.4.2 | 1598_._317_._peg_._413 or 1598_._317_._peg_._2082 | -

Genes: 1598_._317_._peg_._554, 1598_._317_._peg_._386, 1598_._317_._peg_._1817, 1598_._317_._peg_._1726, 1598_._317_._peg_._1208, 1598_._317_._peg_._484, 1598_._317_._peg_._326, 1598_._317_._peg_._1209, 1598_._317_._peg_._1223, 1598_._317_._peg_._1206, 1598_._317_._peg_._1412, 1598_._317_._peg_._701, 1598_._317_._peg_._1388, 1598_._317_._peg_._1990, 1598_._317_._peg_._1155, 1598_._317_._peg_._696, 1598_._317_._peg_._413, 1598_._317_._peg_._2082, 1598_._317_._peg_._1205, 1598_._317_._peg_._1386, 1598_._317_._peg_._1387, 1598_._317_._peg_._1196, 1598_._317_._peg_._1524, 1598_._317_._peg_._919, 1598_._317_._peg_._1516, 1598_._317_._peg_._1596, 1598_._317_._peg_._1597, 1598_._317_._peg_._1899, 1598_._317_._peg_._840, 1598_._317_._peg_._841, 1598_._317_._peg_._650, 1598_._317_._peg_._1197, 1598_._317_._peg_._866, 1598_._317_._peg_._833, 1598_._317_._peg_._1945, 1598_._317_._peg_._786, 1598_._317_._peg_._547

Subsystem: Pyrimidine metabolism